# Mismatch repair - Bacillus thuringiensis BMB171
KEGG pathway btb03430
Organism: Bacillus thuringiensis BMB171 (Prokaryotes > Bacteria > Bacilli > Bacillus)
Projected from a reference pathway through KEGG orthologs, so not all of it need apply to this organism.
Class: Genetic Information Processing > Replication and repair

DNA mismatch repair (MMR) is a highly conserved biological pathway that plays a key role in maintaining genomic stability. MMR corrects DNA mismatches generated during DNA replication, thereby preventing mutations from becoming permanent in dividing cells. MMR also suppresses homologous recombination and was recently shown to play a role in DNA damage signaling. Defects in MMR are associated with genome-wide instability, predisposition to certain types of cancer including HNPCC, resistance to certain chemotherapeutic agents, and abnormalities in meiosis and sterility in mammalian systems. The Escherichia coli MMR pathway has been extensively studied and is well characterized. In E. coli, the mismatch-activated MutS-MutL-ATP complex licenses MutH to incise the nearest unmethylated GATC sequence. UvrD and an exonuclease generate a gap. This gap is filled by pol III and DNA ligase. The GATC sites are then methylated by Dam. Several human MMR proteins have been identified based on their homology to E. coli MMR proteins. These include human homologs of MutS and MutL. Although E. coli MutS and MutL proteins are homodimers, human MutS and MutL homologs are heterodimers. The role of hemimethylated dGATC sites as a signal for strand discrimination is not conserved from E. coli to human. Human MMR is presumed to be nick-directed in vivo, and is thought to discriminate daughter and template strands using a strand-specific nick.

Genes:
- mutS (BMB171_C3438): DNA mismatch repair protein [K03555]
- BMB171_C3158: DNA mismatch repair protein mutS [K07456]
- BMB171_C4198: DNA mismatch repair protein mutS [K07456]
- mutL (BMB171_C3437): DNA mismatch repair protein [K03572]
- pcrA (BMB171_C0282): DNA helicase II [K03657; EC 5.6.2.4]
- BMB171_C0919: ATP-dependent DNA helicase rep [K03657; EC 5.6.2.4]
- BMB171_C1082: ATP-dependent DNA helicase [K03657; EC 5.6.2.4]
- BMB171_C2517: ATP-dependent DNA helicase rep [K03657; EC 5.6.2.4]
- xseA (BMB171_C3840): exodeoxyribonuclease VII large subunit [K03601; EC 3.1.11.6]
- xseB (BMB171_C3839): exodeoxyribonuclease VII, small subunit [K03602; EC 3.1.11.6]
- recJ (BMB171_C4072): single-stranded-DNA-specific exonuclease recJ [K07462; EC 3.1.-.-]
- ssb1 (BMB171_C5073): single-strand DNA-binding protein [K03111]
- dnaE (BMB171_C4246): DNA polymerase III DnaE [K02337; EC 2.7.7.7]
- polC (BMB171_C3483): DNA polymerase III PolC [K03763; EC 2.7.7.7]
- dnaN1 (BMB171_C0002): DNA polymerase III subunit beta [K02338; EC 2.7.7.7]
- dnaN2 (BMB171_C2416): DNA polymerase III subunit beta [K02338; EC 2.7.7.7]
- BMB171_P0084: DNA polymerase III, beta subunit [K02338; EC 2.7.7.7]
- dnaX (BMB171_C0018): DNA polymerase III subunits gamma and tau [K02343; EC 2.7.7.7]
- BMB171_P0137: DNA polymerase III, gamma and tau subunits [K02343; EC 2.7.7.7]
- holA (BMB171_C3987): DNA polymerase III subunit delta [K02340; EC 2.7.7.7]
- BMB171_P0073: hypothetical protein [K02340; EC 2.7.7.7]
- holB (BMB171_C0026): DNA polymerase III subunit delta' [K02341; EC 2.7.7.7]
- BMB171_P0141: DNA polymerase III, delta prime subunit [K02341; EC 2.7.7.7]
- BMB171_C3287: DNA polymerase III subunit epsilon tlpA [K02342; EC 2.7.7.7]
- ligA (BMB171_C0283): NAD-dependent DNA ligase LigA [K01972; EC 6.5.1.2]
